One subsystem of 1752-0509-4-140-s5 (pvilaca/metabolicmodels), a genome-scale metabolic model of Mus musculus: 12 reactions and 18 genes.

reaction | equation | compartment | EC | gene rule | PMID
Catalase A  peroxisomal | 2 Hydrogen peroxide => 2 H2O + O2 | peroxisome | 1.11.1.21, 1.11.1.6 | Cat | -
Decaprenyl synthase | Farnesyl diphosphate + 7 Isopentenyl diphosphate => All trans Decaprenyl diphosphate + 7 Diphosphate | cytosol | 2.5.1.91 | - | -
Carboxylic acid dissociation | CO2 + H2O <=> Carbonic acid | cytosol | - | (Ca3) or (Ca12) or (Ca13) or (Ca4) or (Ca7) or (Ca14) or (Ca7) or (Ca12) or (Ca1) or (Ca9) or (Ca2) | -
Carboxylic acid dissociation | H+ + Bicarbonate <=> Carbonic acid | cytosol | - | - | -
Carboxylic acid dissociation, mitochondrial | H+ + Bicarbonate <=> Carbonic acid | mitochondrion | - | - | -
Carboxylic acid dissociation | CO2 + H2O <=> Carbonic acid | mitochondrion | - | (Ca5a) or (Ca5b) | -
Inorganic diphosphatase, endoplasmic reticulum | H2O + Diphosphate => H+ + 2 Phosphate | endoplasmic reticulum | 3.6.1.1 | (G6pc1) or (G6pc3) or (G6pc2) | -
Inorganic diphosphatase, nuclear | H2O + Diphosphate => H+ + 2 Phosphate | nucleus | 3.6.1.1 | - | -
Peroxidase (multiple substrates) | Hydrogen peroxide + Methanol => Formaldehyde + 2 H2O | cytosol | 1.11.1.21, 1.11.1.6, 1.11.1.7 | Epx | -
Peroxidase (multiple substrates) | Hydrogen peroxide + Methanol => Formaldehyde + 2 H2O | lysosome | 1.11.1.21, 1.11.1.6, 1.11.1.7 | Mpo | -
Thioredoxin (ubiquinone 10) reductase (NADPH) | H+ + NADPH + Ubiquinone-10 => NADP+ + Ubiquinol-10 | cytosol | - | (Txnrd1) or (Txnrd1) or (Txnrd1) or (Txnrd1) | -
Thioredoxin (ubiquinone 10) reductase (NADH) | H+ + NADH + Ubiquinone-10 => NAD+ + Ubiquinol-10 | cytosol | - | (Txnrd1) or (Txnrd1) or (Txnrd1) or (Txnrd1) | -

Genes: Cat, Ca3, Ca12, Ca13, Ca4, Ca7, Ca14, Ca1, Ca9, Ca2, Ca5a, Ca5b, G6pc1, G6pc3, G6pc2, Epx, Mpo, Txnrd1

Subsystem: Miscellaneous